# RNA polymerase - Paraburkholderia sp. DD10
KEGG pathway padd03020
Organism: Paraburkholderia sp. DD10 (Prokaryotes > Bacteria > Betaproteobacteria > Paraburkholderia)
Projected from a reference pathway through KEGG orthologs, so not all of it need apply to this organism.
Only part of this genome's gene assignments is listed here.
Class: Genetic Information Processing > Transcription

Genes:
ACOCG7_29180: DNA-directed RNA polymerase subunit alpha [K03040; EC 2.7.7.6]
rpoB (ACOCG7_29350): DNA-directed RNA polymerase subunit beta [K03043; EC 2.7.7.6]
rpoC (ACOCG7_29345): DNA-directed RNA polymerase subunit beta' [K03046; EC 2.7.7.6]
rpoZ (ACOCG7_26585): DNA-directed RNA polymerase subunit omega [K03060; EC 2.7.7.6]
